Drug metabolism - cytochrome P450 in Campylobacter jejuni subsp. jejuni 81116
Subsystem of 407148.6 (emmamglass/Bacterial_Pathogens_GENRE_Database), a genome-scale metabolic model of Campylobacter jejuni subsp. jejuni 81116. It holds 3 reactions and 2 genes.
The model file names no subsystems; reactions are grouped by the subsystem or pathway that their identifiers have in BiGG, VMH, KEGG or MetaCyc, so a group may be only a fragment of its pathway.
Gene identifiers with a prefix, such as xyl:ET495_11770, appear to be sequence matches in KEGG and can belong to other species.

1. 2-phenyl-1,3-propanediol monocarbamate:NAD+ oxidoreductase (rxn11834_c), EC 1.1.1.1
   2-Phenyl-1,3-propanediol monocarbamate + NAD <=> 3-Carbamoyl-2-phenylpropionaldehyde + NADH + H+  (cytosol)
   Genes: xyl:ET495_11770 or afc:AFAEC_0067

2. 4-hydroxy-5-phenyltetrahydro-1,3-oxazin-2-one:NAD+ oxidoreductase (rxn11838_c), EC 1.1.1.1
   4-Hydroxy-5-phenyltetrahydro-1,3-oxazin-2-one + NAD => 5-Phenyl-1,3-oxazinane-2,4-dione + NADH + H+  (cytosol)
   Genes: xyl:ET495_11770 or afc:AFAEC_0067

3. alcophosphamide:NAD+ oxidoreductase (rxn11809_c), EC 1.1.1.1
   Aldophosphamide + NADH + H+ <=> Alcophosphamide + NAD  (cytosol)
   Genes: xyl:ET495_11770 or afc:AFAEC_0067